# Cardiolipin Biosynthesis CL(i-12:0/i-12:0/i-12:0/25:0) (SMP0376299)

Organism: Homo sapiens
Category: Metabolite Pathway / Metabolic

## Description
Cardiolipin (CL) is an important component of the inner mitochondrial membrane where it constitutes about 20% of the total lipid composition. It is essential for the optimal function of numerous enzymes that are involved in mitochondrial energy metabolism (Wikipedia). Cardiolipin biosynthesis occurs mainly in the mitochondria, but there also exists an alternative synthesis route for CDP-diacylglycerol that takes place in the endoplasmic reticulum. This second route may supplement this pathway. All membrane-localized enzymes are coloured dark green in the image. First, dihydroxyacetone phosphate (or glycerone phosphate) from glycolysis is used by the cytosolic enzyme glycerol-3-phosphate dehydrogenase [NAD(+)] to synthesize sn-glycerol 3-phosphate. Second, the mitochondrial outer membrane enzyme glycerol-3-phosphate acyltransferase esterifies an acyl-group to the sn-1 position of sn-glycerol 3-phosphate to form 1-acyl-sn-glycerol 3-phosphate (lysophosphatidic acid or LPA). Third, the enzyme 1-acyl-sn-glycerol-3-phosphate acyltransferase converts LPA into phosphatidic acid (PA or 1,2-diacyl-sn-glycerol 3-phosphate) by esterifying an acyl-group to the sn-2 position of the glycerol backbone. PA is then transferred to the inner mitochondrial membrane to continue cardiolipin synthesis. Fourth, magnesium-dependent phosphatidate cytidylyltransferase catalyzes the conversion of PA into CDP-diacylglycerol. Fifth, CDP-diacylglycerol--glycerol-3-phosphate 3-phosphatidyltransferase synthesizes phosphatidylglycerophosphate (PGP). Sixth, phosphatidylglycerophosphatase and protein-tyrosine phosphatase dephosphorylates PGP to form phosphatidylglycerol (PG). Last, cardiolipin synthase catalyzes the synthesis of cardiolipin by transferring a phosphatidyl group from a second CDP-diacylglycerol to PG. It requires a divalent metal cation cofactor.

## References
PMID 16678169, PMID 21173190, PMID 22409430, PMID 16460752, PMID 24549054, PMID 7772607, PMID 14702039, PMID 17974005